AGORA2 Acinetobacter baumannii UMB003, a genome-scale metabolic model of Acinetobacter baumannii UMB003: subsystems with one or two reactions

Polycyclic aromatic hydrocarbon degradation
- 1-Hydroxy-2-naphthoate + 2 H+ + NADH + O2 → 1,2-Naphthalenediol + CO2 + H2O + NAD+ in the cytosol. Salicylate hydroxylase (EC 1.14.13.1), encoded by Acinetobacter_baumannii_UMB003__.RAST.CDS.2088 or Acinetobacter_baumannii_UMB003__.RAST.CDS.504 or Acinetobacter_baumannii_UMB003__.RAST.CDS.2087 or Acinetobacter_baumannii_UMB003__.RAST.CDS.3613.
- H+ + NADH + O2 + Salicylic acid, o-Hydroxybenzoic acid → Catechol + CO2 + H2O + NAD+ in the cytosol. salicylate,NADH:oxygen oxidoreductase (1-hydroxylating, decarboxylating) (EC 1.14.13.1), encoded by Acinetobacter_baumannii_UMB003__.RAST.CDS.3613 or Acinetobacter_baumannii_UMB003__.RAST.CDS.2087 or Acinetobacter_baumannii_UMB003__.RAST.CDS.504 or Acinetobacter_baumannii_UMB003__.RAST.CDS.2088.

Carbon fixation pathways in prokaryotes
- 3-hydroxypropanoyl-CoA(4-) ⇌ H2O + acryloyl-CoA(4-) in the cytosol. 3-Hydroxypropionyl-CoA hydro-lyase, encoded by Acinetobacter_baumannii_UMB003__.RAST.CDS.3987 or Acinetobacter_baumannii_UMB003__.RAST.CDS.3318 or Acinetobacter_baumannii_UMB003__.RAST.CDS.1775 or Acinetobacter_baumannii_UMB003__.RAST.CDS.795 or Acinetobacter_baumannii_UMB003__.RAST.CDS.2872 or Acinetobacter_baumannii_UMB003__.RAST.CDS.689.

Aminobenzoate degradation
- 4-nitrophenyl phosphate(2-) + H2O → H+ + phosphate + 4-Hydroxynitrobenzene, p-Nitrophenol in the cytosol. 4-Nitrophenyl phosphate phosphohydrolase (EC 3.1.3.1, 3.1.3.2, 3.1.3.41), encoded by Acinetobacter_baumannii_UMB003__.RAST.CDS.2820 or Acinetobacter_baumannii_UMB003__.RAST.CDS.3167 or Acinetobacter_baumannii_UMB003__.RAST.CDS.21.

Phosphonate and phosphinate metabolism
- (2-Aminoethyl)phosphonate + Pyruvate → L-alanine + Phosphonoacetaldehyde in the cytosol. 2 aminoethylphosphonate pyruvate transaminase (EC 2.6.1.37), encoded by Acinetobacter_baumannii_UMB003__.RAST.CDS.683.

Nucleotide sugar metabolism
- dTTP + D-Glucose 1-phosphate + H+ → dTDP-glucose(2-) + Diphosphate in the cytosol. Glucose-1-Phosphate Thymidylyltransferase (EC 2.7.7.24), no gene assigned.
- dTDP-glucose(2-) → dTDP-4-dehydro-6-deoxy-alpha-D-glucose(2-) + H2O in the cytosol. DTDPglucose 4, 6-Dehydratase (EC 4.2.1.46), no gene assigned.

Galactose metabolism
- D-Glucose 1-phosphate + H+ + UTP ⇌ Diphosphate + UDPglucose in the cytosol. UTP-Glucose-1-Phosphate Uridylyltransferase (EC 2.7.7.9), encoded by Acinetobacter_baumannii_UMB003__.RAST.CDS.3883.
- UDPglucose ⇌ UDP-D-galactose(2-) in the cytosol. UDPglucose 4-Epimerase (EC 5.1.3.2), encoded by Acinetobacter_baumannii_UMB003__.RAST.CDS.1476 or Acinetobacter_baumannii_UMB003__.RAST.CDS.3886.

tRNA Charging
- L-Glutamyl-tRNA(Glu) + H+ + NADPH → L-Glutamate 1-semialdehyde + NADP+ + tRNA (Glu) in the cytosol. glutamyl-tRNA reductase (EC 1.2.1.70), encoded by Acinetobacter_baumannii_UMB003__.RAST.CDS.3072.
- ATP + L-glutamate + tRNA (Glu) → AMP + L-Glutamyl-tRNA(Glu) + Diphosphate in the cytosol. Glutamyl-tRNA synthetase (EC 6.1.1.17), encoded by Acinetobacter_baumannii_UMB003__.RAST.CDS.2206.

Miscellaneous
- CO2 + H2O ⇌ H+ + Bicarbonate in the cytosol. Carboxylic Acid Dissociation (EC 4.2.1.1), encoded by Acinetobacter_baumannii_UMB003__.RAST.CDS.3272 or Acinetobacter_baumannii_UMB003__.RAST.CDS.2515.

Biosynthesis of siderophore group nonribosomal peptides
- H2O + Isochorismate → 2,3-Dihydro-2,3-dihydroxybenzoate + Pyruvate in the cytosol. isochorismatase (EC 3.3.2.1), encoded by Acinetobacter_baumannii_UMB003__.RAST.CDS.3561.

Transport, extracellular
- H+ + Indolepyruvate ⇌ CO2 + indol-3-ylacetaldehyde in the cytosol. Indole-3-pyruvate decarboxylase (EC 4.1.1.43, 4.1.1.74), encoded by Acinetobacter_baumannii_UMB003__.RAST.CDS.1316.

Aminophosphonate metabolism
- H2O + Phosphonoacetaldehyde → Acetaldehyde + phosphate in the cytosol. phosphonoacetaldehyde hydrolase (EC 3.11.1.1), encoded by Acinetobacter_baumannii_UMB003__.RAST.CDS.684.

Oxidative phosphorylation
- H2O + Diphosphate → H+ + 2 phosphate in the cytosol. Inorganic Diphosphatase (EC 3.6.1.1), encoded by Acinetobacter_baumannii_UMB003__.RAST.CDS.3475.

Starch and sucrose metabolism
- D-Glucose 6-phosphate + UDPglucose → H+ + alpha,alpha-Trehalose 6-phosphate + UDP in the cytosol. alpha,alpha-trehalose-phosphate synthase (UDP-forming) (EC 2.4.1.15), encoded by Acinetobacter_baumannii_UMB003__.RAST.CDS.3102.
- H2O + alpha,alpha-Trehalose 6-phosphate → phosphate + Trehalose in the cytosol. trehalose-phosphatase (EC 3.1.3.12), encoded by Acinetobacter_baumannii_UMB003__.RAST.CDS.3101.